2702.468 (emmamglass/bacterialvaginosis_interactions): Glycerolipid metabolism
Organism: Gardnerella vaginalis
5 reactions and 7 genes.
The model file names no subsystems; reactions are grouped by the subsystem or pathway that their identifiers have in BiGG, VMH, KEGG or MetaCyc, so a group may be only a fragment of its pathway.
Gene identifiers with a prefix, such as gom:D7316_01316, appear to be sequence matches in KEGG and can belong to other species.

1. Sn-Glycerol-3-Phosphate Phosphohydrolase, EC 3.1.3.21
   Glycerol-3-phosphate + H2O => Glycerol + Phosphate  (cytosol)
   Genes: gom:D7316_01316 or gva:HMPREF0424_0678

2. Acyl-Coa:1,2-Diacyl-Sn-Glycerol O-Acyltransferase, EC 2.3.1.20
   Triglyceride + CoA <=> Acyl-CoA + 1,2-Diacyl-sn-glycerol  (cytosol)
   Genes: ccn:H924_12100

3. UDPglucose:1,2-diacylglycerol 3-D-glucosyltransferase, EC 2.4.1.157, 2.4.1.336
   UDP-glucose + 1,2-Diacyl-sn-glycerol <=> Glcbeta1->3acyl2Gro + UDP  (cytosol)
   Genes: gva:HMPREF0424_1138

4. Phosphatidylglycerol:Membrane-Derived-Oligosaccharide-D-Glucose Glycerophosphotransferase, EC 2.7.8.20
   Diglucosyl-diacylglycerol + Phosphatidylglycerol <=> Glycerophosphoglycoglycerolipid + 1,2-Diacyl-sn-glycerol  (cytosol)
   Genes: ctc:CTC_01943

5. ATP:1,2-diacylglycerol 3-phosphotransferase, EC 2.7.1.107
   ATP + 1,2-Diacyl-sn-glycerol <=> ADP + H+ + 1,2-diacyl-sn-glycerol 3-phosphate  (cytosol)
   Genes: bado:BBMN23_0398 or apr:Apre_0330